AGORA2 Blautia torques ERR2230104: CoA synthesis
Organism: Blautia torques ERR2230104
10 reactions and 8 genes.

1. acyl-carrier protein synthase, EC 2.7.8.7
   apoprotein + CoA → acyl carrier protein + H+ + adenosine 3,5-bismonophosphate(4-)  (cytosol)

2. 3-methyl-2-oxobutanoate hydroxymethyltransferase, EC 2.1.2.11
   3-methyl-2-oxobutanoate + H2O + 5,10-Methylenetetrahydrofolate → 2-Dehydropantoate + 5,6,7,8-Tetrahydrofolate  (cytosol)
   Genes: ERR2230104.contigs.RAST.CDS.1809

3. 2 dehydropantoate 2 reductase, EC 1.1.1.169
   2-Dehydropantoate + H+ + NADPH ⇌ NADP+ + (R)-Pantoate  (cytosol)
   Genes: ERR2230104.contigs.RAST.CDS.1948

4. pantothenate synthase, EC 6.3.2.1
   beta-alanine + ATP + (R)-Pantoate → AMP + H+ + (R)-Pantothenate + Diphosphate  (cytosol)
   Genes: ERR2230104.contigs.RAST.CDS.1808

5. Pantothenate Kinase, EC 2.7.1.33
   ATP + (R)-Pantothenate → D-4-Phosphopantothenate + ADP + H+  (cytosol)
   Genes: ERR2230104.contigs.RAST.CDS.917 or ERR2230104.contigs.RAST.CDS.2296

6. Phosphopantothenate-Cysteine Ligase, EC 6.3.2.-, 6.3.2.5
   D-4-Phosphopantothenate + ATP + L-cysteine → N-((R)-4-Phosphopantothenoyl)-L-cysteine + AMP + H+ + Diphosphate  (cytosol)
   Genes: ERR2230104.contigs.RAST.CDS.2294

7. Phosphopantothenoylcysteine Decarboxylase, EC 4.1.1.36
   N-((R)-4-Phosphopantothenoyl)-L-cysteine + H+ → CO2 + Pantetheine 4-phosphate  (cytosol)
   Genes: ERR2230104.contigs.RAST.CDS.2294 and ERR2230104.contigs.RAST.CDS.2294

8. Phosphopantetheine Adenylyltransferase (Ec 2.7.7.3)
   ATP + H+ + Pantetheine 4-phosphate → Dephospho-CoA + Diphosphate  (cytosol)
   Genes: ERR2230104.contigs.RAST.CDS.415

9. Dephospho Coenzyme A Kinase, EC 2.7.1.24
   ATP + Dephospho-CoA → ADP + CoA + H+  (cytosol)
   Genes: ERR2230104.contigs.RAST.CDS.604

10. (R)-4-Phosphopantothenate:L-Cysteine Ligase Ec:6.3.2.5
   D-4-Phosphopantothenate + CTP + L-cysteine → N-((R)-4-Phosphopantothenoyl)-L-cysteine + CMP + H+ + Diphosphate  (cytosol)
   Genes: ERR2230104.contigs.RAST.CDS.2294